Model Exported from COBRA Toolbox (hongzhonglu/yeast_GEM_multi_omics_analysis): Glycolysis / gluconeogenesis
Organism: Saccharomyces cerevisiae S288C
29 reactions and 41 genes.

reaction | equation | compartment | EC | gene rule | PMID
mitochondrial alcohol dehydrogenase | acetaldehyde + H+ + NADH → ethanol + NAD | cytoplasm | - | ADH4 [YGL256W] or ADH3 [YMR083W] | -
D-fructose 1-phosphate D-glyceraldehyde-3-phosphate-lyase | D-fructose 1-phosphate ⇌ D-glyceraldehyde + dihydroxyacetone phosphate | cytoplasm | - | FBA1 [YKL060C] | -
fructose-bisphosphate aldolase | D-fructose 1,6-bisphosphate ⇌ dihydroxyacetone phosphate + glyceraldehyde 3-phosphate | cytoplasm | - | FBA1 [YKL060C] | -
sedoheptulose 1,7-bisphosphate D-glyceraldehyde-3-phosphate-lyase | sedoheptulose 1,7-bisphosphate ⇌ D-erythrose 4-phosphate + dihydroxyacetone phosphate | cytoplasm | - | FBA1 [YKL060C] | -
triose-phosphate isomerase | dihydroxyacetone phosphate ⇌ glyceraldehyde 3-phosphate | cytoplasm | - | TPI1 [YDR050C] | -
glyceraldehyde-3-phosphate dehydrogenase | glyceraldehyde 3-phosphate + NAD + phosphate ⇌ 1,3-bisphospho-D-glycerate + H+ + NADH | cytoplasm | - | TDH3 [YGR192C] or TDH1 [YJL052W] or TDH2 [YJR009C] | -
diphosphoglyceromutase | 1,3-bisphospho-D-glycerate ⇌ 2,3-bisphospho-D-glyceric acid + H+ | cytoplasm | - | GPM1 [YKL152C] | -
phosphoglycerate kinase | 1,3-bisphospho-D-glycerate + ADP ⇌ 3-phosphonato-D-glycerate(3-) + ATP | cytoplasm | - | PGK1 [YCR012W] | -
phosphoglycerate mutase | 3-phosphonato-D-glycerate(3-) ⇌ 2-phospho-D-glyceric acid | cytoplasm | - | YOR283W or GPM1 [YKL152C] | -
enolase | 2-phospho-D-glyceric acid ⇌ H2O + phosphoenolpyruvate | cytoplasm | - | ERR2 [YPL281C] or ENO1 [YGR254W] or ENO2 [YHR174W] or ERR3 [YMR323W] or ERR1 [YOR393W] | -
pyruvate kinase | ADP + H+ + phosphoenolpyruvate → ATP + pyruvate | cytoplasm | - | CDC19 [YAL038W] or PYK2 [YOR347C] | -
pyruvate decarboxylase | H+ + pyruvate → acetaldehyde + carbon dioxide | cytoplasm | - | PDC6 [YGR087C] or PDC1 [YLR044C] or PDC5 [YLR134W] | -
aldehyde dehydrogenase (acetaldehyde, NADP) | acetaldehyde + H2O + NADP(+) → acetate + 2 H+ + NADPH | cytoplasm | - | ALD6 [YPL061W] | -
pyruvate decarboxylase (acetoin-forming) | acetaldehyde + H+ + pyruvate → (R)-acetoin + carbon dioxide | cytoplasm | - | PDC6 [YGR087C] or PDC1 [YLR044C] or PDC5 [YLR134W] | -
alcohol dehydrogenase, (acetaldehyde to ethanol) | acetaldehyde + H+ + NADH → ethanol + NAD | cytoplasm | - | ADH5 [YBR145W] or ADH1 [YOL086C] | -
acetaldehyde dehydrogenase | acetaldehyde + H2O + NAD → acetate + 2 H+ + NADH | cytoplasm | - | HFD1 [YMR110C] or ALD2 [YMR170C] or ALD5 [YER073W] or ALD4 [YOR374W] | -
hexokinase (D-fructose:ATP) | ATP + D-fructose → ADP + D-fructose 6-phosphate + H+ | cytoplasm | - | NGK1 [YLR446W] or HXK1 [YFR053C] or HXK2 [YGL253W] | -
glucose-6-phosphate isomerase | D-glucose 6-phosphate ⇌ D-fructose 6-phosphate | cytoplasm | - | PGI1 [YBR196C] | -
phosphofructokinase | ATP + D-fructose 6-phosphate → ADP + D-fructose 1,6-bisphosphate + H+ | cytoplasm | - | PFK1 [YGR240C] and PFK2 [YMR205C] | -
hexokinase (D-glucose:ATP) | ATP + D-glucose → ADP + D-glucose 6-phosphate + H+ | cytoplasm | - | NGK1 [YLR446W] or GLK1 [YCL040W] or HXK1 [YFR053C] or HXK2 [YGL253W] or EMI2 [YDR516C] | -
hexokinase (D-mannose:ATP) | ATP + D-mannose → ADP + D-mannose 6-phosphate + H+ | cytoplasm | - | NGK1 [YLR446W] or HXK1 [YFR053C] or HXK2 [YGL253W] | -
pyruvate dehydrogenase | coenzyme A + NAD + pyruvate → acetyl-CoA + carbon dioxide + NADH | cytoplasm | - | PDB1 [YBR221C] and PDA1 [YER178W] and LPD1 [YFL018C] and PDX1 [YGR193C] and LAT1 [YNL071W] | -
ATP:D-fructose 6-phosphotransferase | ATP + D-fructose → ADP + H+ + beta-D-Fructose 6-phosphate | cytoplasm | - | NGK1 [YLR446W] | -
ATP:beta-D-glucose 6-phosphotransferase | ATP + beta-D-Glucose → ADP + H+ + beta-D-Glucose 6-phosphate | cytoplasm | - | NGK1 [YLR446W] | -
ATP:alpha-D-glucose 6-phosphotransferase | ATP + alpha-D-Glucose → ADP + H+ + alpha-D-Glucose 6-phosphate | cytoplasm | - | NGK1 [YLR446W] | -
ATP:D-glucosamine 6-phosphotransferase | ATP + D-Glucosamine → ADP + alpha-D-glucosamine 6-phosphate + H+ | cytoplasm | - | NGK1 [YLR446W] | -
ATP:D-fructose 6-phosphotransferase | ATP + beta-D-Fructose → ADP + H+ + beta-D-Fructose 6-phosphate | cytoplasm | - | NGK1 [YLR446W] | -
phosphofructokinase (s7p) | ATP + sedoheptulose 7-phosphate → ADP + H+ + sedoheptulose 1,7-bisphosphate | cytoplasm | - | PFK1 [YGR240C] and PFK2 [YMR205C] | -
sedoheptulose bisphosphatase | H2O + sedoheptulose 1,7-bisphosphate → phosphate + sedoheptulose 7-phosphate | cytoplasm | - | SHB17 [YKR043C] | -